One subsystem of Path2Models BMID000000141886, a genome-scale metabolic model of Streptosporangium roseum (strain ATCC 12428 / DSM 43021 / JCM 3005 / NI 9100): 1 reaction and 1 gene.
The model assigns no subsystems; reactions are grouped by the KEGG pathway of their KEGG reaction, so a group may be only a fragment of its pathway. Arrows are two-way because the pipeline did not curate directions.

reaction | equation | compartment | EC | gene rule | PMID
Pregnanediol:NAD+ oxidoreductase | H(+) + NADH(2-) + 3beta-hydroxy-5beta-pregnan-20-one <-> Pregnanediol + NAD(+) | intracellular | 1.1.1.53 | Sros_1990 | -

Subsystem: Steroid hormone biosynthesis